# Metabolic pathways - Vibrio neocaledonicus (part 7 of 9)
KEGG pathway vnl01100
Organism: Vibrio neocaledonicus (Prokaryotes > Bacteria > other Gammaproteobacteria > Vibrio)
Derived from the reference map by orthology, which does not show that the pathway is active here.
Only part of this genome's gene assignments is listed here.

[Further reactions]
  2-Oxoglutarate <=> Succinyl-CoA. 2-Oxoglutarate + CoA + NAD+ <=> Succinyl-CoA + CO2 + NADH + H+ (R08549, EC 1.2.1.105). Catalysed by 2-oxoglutarate dehydrogenase E1 component: sucA; dihydrolipoyl dehydrogenase: lpdA, D3H41_14975; 2-oxoglutarate dehydrogenase E2 component (dihydrolipoamide succinyltransferase): D3H41_04330.
  D-Glutamate <=> D-Glutamine. D-Glutamine + H2O <=> D-Glutamate + Ammonia (R01579, EC 3.5.1.2). Catalysed by glutaminase: D3H41_14180.
  L-Glutamine <=> D-Glutamine (R00579, EC 5.1.1.10). Catalysed by amino-acid racemase: D3H41_18075; amino-acid racemase: alr.
  Long-chain acyl-[acyl-carrier protein] <=> 5'-Methylthioadenosine. Acyl-[acyl-carrier protein] + S-Adenosyl-L-methionine <=> Acyl-carrier protein + 5'-Methylthioadenosine + N-Acyl-L-homoserine lactone (R08940, EC 2.3.1.184). Catalysed by acyl homoserine lactone synthase: D3H41_10760.
  2-Methylprop-2-enoyl-CoA <=> (S)-3-Hydroxyisobutyryl-CoA. 2-Methylprop-2-enoyl-CoA + H2O <=> (S)-3-Hydroxyisobutyryl-CoA (R04224, EC 4.2.1.17). Catalysed by 3-hydroxyacyl-CoA dehydrogenase / enoyl-CoA hydratase / 3-hydroxybutyryl-CoA epimerase: fadJ; 3-hydroxyacyl-CoA dehydrogenase / enoyl-CoA hydratase / 3-hydroxybutyryl-CoA epimerase / enoyl-CoA isomerase: fadB.
  (S)-3-Hydroxyisobutyrate <=> (S)-Methylmalonate semialdehyde. (S)-3-Hydroxyisobutyrate + NAD+ <=> (S)-Methylmalonate semialdehyde + NADH + H+ (R05066, EC 1.1.1.31). Catalysed by 3-hydroxyisobutyrate dehydrogenase: mmsB (D3H41_17185), mmsB (D3H41_19485), D3H41_24210.
  (S)-Methylmalonate semialdehyde <=> Propanoyl-CoA. (S)-Methylmalonate semialdehyde + CoA + NAD+ <=> Propanoyl-CoA + CO2 + NADH + H+ (R00935, EC 1.2.1.27). Catalysed by malonate-semialdehyde dehydrogenase (acetylating) / methylmalonate-semialdehyde dehydrogenase: mmsA.
  (S)-Methylmalonate semialdehyde <=> Methylmalonate. (S)-Methylmalonate semialdehyde + NAD+ + H2O <=> Methylmalonate + NADH + H+ (R03869, EC 1.2.1.3). Catalysed by aldehyde dehydrogenase (NAD+): D3H41_24155.
  (S)-Methylmalonate semialdehyde <=> L-3-Aminoisobutanoate. L-3-Aminoisobutanoate + 2-Oxoglutarate <=> (S)-Methylmalonate semialdehyde + L-Glutamate (R04188, EC 2.6.1.22). Catalysed by 4-aminobutyrate aminotransferase / (S)-3-amino-2-methylpropionate transaminase / 5-aminovalerate transaminase: gabT.
  2-Methylpropanoyl-CoA <=> [Dihydrolipoyllysine-residue (2-methylpropanoyl)transferase] S-(2-methylpropanoyl)dihydrolipoyllysine. 2-Methylpropanoyl-CoA + Enzyme N6-(dihydrolipoyl)lysine <=> CoA + [Dihydrolipoyllysine-residue (2-methylpropanoyl)transferase] S-(2-methylpropanoyl)dihydrolipoyllysine (R02662, EC 2.3.1.168). Catalysed by 2-oxoisovalerate dehydrogenase E2 component (dihydrolipoyl transacylase): D3H41_17335.
  (9Z,12Z,15Z)-Octadecatrienoic acid <=> Phosphatidylcholine. Phosphatidylcholine + H2O <=> 1-Acyl-sn-glycero-3-phosphocholine + (9Z,12Z,15Z)-Octadecatrienoic acid (R07859, EC 3.1.1.4). Catalysed by phospholipase A1/A2: D3H41_18855.
  (9Z,12Z,15Z)-Octadecatrienoic acid <=> Phosphatidylcholine. Phosphatidylcholine + H2O <=> 2-Acyl-sn-glycero-3-phosphocholine + (9Z,12Z,15Z)-Octadecatrienoic acid (R07860, EC 3.1.1.32). Catalysed by phospholipase A1/A2: D3H41_18855.
  D-Phenylalanine <=> Phenylpyruvate. D-Phenylalanine + H2O + Quinone <=> Phenylpyruvate + Ammonia + Hydroquinone (R01374, EC 1.4.5.1). Catalysed by D-amino-acid dehydrogenase: D3H41_03170.
  Phenylpyruvate <=> 2-Hydroxyphenylacetate. Phenylpyruvate + Oxygen <=> 2-Hydroxyphenylacetate + CO2 (R01372, EC 1.13.11.27). Catalysed by 4-hydroxyphenylpyruvate dioxygenase: hppD.
  L-Phenylalanine <=> N-Acetyl-L-phenylalanine. Acetyl-CoA + L-Phenylalanine <=> CoA + N-Acetyl-L-phenylalanine (R00693, EC 2.3.1.53). Catalysed by L-phenylalanine/L-methionine N-acetyltransferase: D3H41_23865.
  L-Phenylalanine <=> 2-Phenylacetamide. L-Phenylalanine + Oxygen <=> 2-Phenylacetamide + CO2 (R00698, EC 1.11.1.21). Catalysed by catalase-peroxidase: katG (D3H41_18955).
  L-Phenylalanine <=> L-Tyrosine. Tetrahydrobiopterin + L-Phenylalanine + Oxygen <=> Dihydrobiopterin + L-Tyrosine + H2O (R01795, EC 1.14.16.1). Catalysed by phenylalanine-4-hydroxylase: D3H41_25145.
  4-Coumaryl alcohol <=> p-Hydroxyphenyl lignin (R04007, EC 1.11.1.21). Catalysed by catalase-peroxidase: katG.
  Coniferyl alcohol <=> Guaiacyl lignin (R02596, EC 1.11.1.21). Catalysed by catalase-peroxidase: katG.
  Sinapyl alcohol <=> Syringyl lignin (R03919, EC 1.11.1.21). Catalysed by catalase-peroxidase: katG.
  Itaconate <=> Itaconyl-CoA. ATP + Itaconate + CoA <=> ADP + Orthophosphate + Itaconyl-CoA (R02404, EC 6.2.1.5). Catalysed by succinyl-CoA synthetase alpha subunit: D3H41_04340; succinyl-CoA synthetase beta subunit: D3H41_04335.
  Glycerone phosphate <=> Methylglyoxal. Glycerone phosphate <=> Methylglyoxal + Orthophosphate (R01016, EC 4.2.3.3). Catalysed by methylglyoxal synthase: D3H41_19215.
  GTP <=> GMP. GTP + H2O <=> GMP + Diphosphate (R00426, EC 3.6.1.9). Catalysed by nucleoside triphosphate diphosphatase: D3H41_13870.
  GTP <=> Guanosine 3'-diphosphate 5'-triphosphate. ATP + GTP <=> AMP + Guanosine 3'-diphosphate 5'-triphosphate (R00429, EC 2.7.6.5). Catalysed by GTP pyrophosphokinase: D3H41_13875; GTP diphosphokinase / guanosine-3',5'-bis(diphosphate) 3'-diphosphatase: D3H41_00775.
  Guanosine 3'-diphosphate 5'-triphosphate <=> Guanosine 3',5'-bis(diphosphate). Guanosine 3'-diphosphate 5'-triphosphate + H2O <=> Guanosine 3',5'-bis(diphosphate) + Orthophosphate (R03409, EC 3.6.1.11, 3.6.1.40). Catalysed by exopolyphosphatase / guanosine-5'-triphosphate,3'-diphosphate pyrophosphatase: ppx (D3H41_02750), D3H41_16290.
  Guanosine 3',5'-bis(diphosphate) <=> GDP. Guanosine 3',5'-bis(diphosphate) + H2O <=> GDP + Diphosphate (R00336, EC 3.1.7.2). Catalysed by GTP diphosphokinase / guanosine-3',5'-bis(diphosphate) 3'-diphosphatase: D3H41_00775.
  GDP <=> GTP. GTP + Pyruvate <=> GDP + Phosphoenolpyruvate (R00430, EC 2.7.1.40). Catalysed by pyruvate kinase: pykF, pyk.
  GTP <=> 3',5'-Cyclic GMP. GTP <=> 3',5'-Cyclic GMP + Diphosphate (R00434, EC 4.6.1.1). Catalysed by adenylate cyclase, class 1: D3H41_16195.
  GMP <=> Guanosine. ATP + Guanosine <=> ADP + GMP (R01228, EC 2.7.1.73). Catalysed by inosine kinase: D3H41_05695, D3H41_18600.
  Guanine <=> GMP. GMP + Diphosphate <=> Guanine + 5-Phospho-alpha-D-ribose 1-diphosphate (R01229, EC 2.4.2.22, 2.4.2.8). Catalysed by hypoxanthine phosphoribosyltransferase: hpt (D3H41_13570); xanthine phosphoribosyltransferase: tet(34) (D3H41_03380).
  Xanthine <=> Xanthosine 5'-phosphate. Xanthosine 5'-phosphate + Diphosphate <=> Xanthine + 5-Phospho-alpha-D-ribose 1-diphosphate (R02142, EC 2.4.2.22, 2.4.2.8). Catalysed by hypoxanthine phosphoribosyltransferase: hpt; xanthine phosphoribosyltransferase: tet(34).
  Xanthosine 5'-phosphate <=> Xanthosine. Xanthosine 5'-phosphate + H2O <=> Xanthosine + Orthophosphate (R02719, EC 3.1.3.5). Catalysed by 5'-nucleotidase: D3H41_18510; 5'/3'-nucleotidase: surE; 5'-nucleotidase / UDP-sugar diphosphatase: D3H41_03845, D3H41_06025.
  Xanthosine <=> Xanthine. Xanthosine + Orthophosphate <=> Xanthine + alpha-D-Ribose 1-phosphate (R02297, EC 2.4.2.1). Catalysed by purine-nucleoside phosphorylase: xapA; purine-nucleoside phosphorylase: deoD; purine/pyrimidine-nucleoside phosphorylase: D3H41_22275.
  dGTP <=> dGMP. dGTP + H2O <=> dGMP + Diphosphate (R01855, EC 3.6.1.-). Catalysed by XTP/dITP diphosphohydrolase: D3H41_14170.
  dGTP <=> Deoxyguanosine. dGTP + H2O <=> Deoxyguanosine + Triphosphate (R01856, EC 3.1.5.1). Catalysed by dGTPase: D3H41_04715, D3H41_09380.
  Deoxyguanosine <=> dGMP. dGMP + H2O <=> Deoxyguanosine + Orthophosphate (R01968, EC 3.1.3.5, 3.1.3.89). Catalysed by 5'-nucleotidase: D3H41_18510; 5'/3'-nucleotidase: surE; 5'-deoxynucleotidase: D3H41_04720; 5'-nucleotidase / UDP-sugar diphosphatase: D3H41_03845, D3H41_06025.
  Deoxyguanosine <=> Guanine. Deoxyguanosine + Orthophosphate <=> Guanine + 2-Deoxy-D-ribose 1-phosphate (R01969, EC 2.4.2.1). Catalysed by purine-nucleoside phosphorylase: xapA; purine-nucleoside phosphorylase: deoD.
  GTP <=> dGTP. GTP + Formate <=> dGTP + CO2 + H2O (R11633, EC 1.1.98.6). Catalysed by ribonucleoside-triphosphate reductase (formate): D3H41_18110.
  Dihydrofolate <=> Folate. Dihydrofolate + NAD+ <=> Folate + NADH + H+ (R02235, EC 1.5.1.3). Catalysed by dihydrofolate reductase: D3H41_01660, D3H41_03100.
  Folate <=> Tetrahydrofolate. Tetrahydrofolate + 2 NAD+ <=> Folate + 2 NADH + 2 H+ (R00937, EC 1.5.1.3). Catalysed by dihydrofolate reductase: D3H41_01660, D3H41_03100.
  Tetrahydrofolate <=> 10-Formyltetrahydrofolate. 10-Formyltetrahydrofolate + H2O <=> Formate + Tetrahydrofolate (R00944, EC 3.5.1.10). Catalysed by formyltetrahydrofolate deformylase: purU (D3H41_04415).
  Folinic acid <=> 5,10-Methenyltetrahydrofolate. ATP + Folinic acid + H+ <=> ADP + Orthophosphate + 5,10-Methenyltetrahydrofolate (R02301, EC 6.3.3.2). Catalysed by 5-formyltetrahydrofolate cyclo-ligase: D3H41_14020.
  Tetrahydrofolate <=> 10-Formyltetrahydrofolate. L-Methionyl-tRNA + 10-Formyltetrahydrofolate <=> Tetrahydrofolate + N-Formylmethionyl-tRNA (R03940, EC 2.1.2.9). Catalysed by methionyl-tRNA formyltransferase: D3H41_01045, D3H41_16540, D3H41_19935.
  Tetrahydrofolate <=> 5,10-Methenyltetrahydrofolate. 5'-Phosphoribosylglycinamide + 5,10-Methenyltetrahydrofolate + H2O <=> 5'-Phosphoribosyl-N-formylglycinamide + Tetrahydrofolate (R04326, EC 2.1.2.2). Catalysed by phosphoribosylglycinamide formyltransferase 1: D3H41_12415.
  Folate <=> Tetrahydrofolate. Tetrahydrofolate + 2 NADP+ <=> Folate + 2 NADPH + 2 H+ (R00940, EC 1.5.1.3). Catalysed by dihydrofolate reductase: D3H41_01660, D3H41_03100.
  Dihydrofolate <=> Folate. Dihydrofolate + NADP+ <=> Folate + NADPH + H+ (R02236, EC 1.5.1.3). Catalysed by dihydrofolate reductase: D3H41_01660, D3H41_03100.
  L-Methionine <=> Methanethiol. O-Acetyl-L-homoserine + Methanethiol <=> L-Methionine + Acetate (R00651, EC 2.5.1.49). Catalysed by O-acetylhomoserine (thiol)-lyase: D3H41_03180.
  Thiosulfate <=> Sulfite. Thiosulfate + Cyanide ion <=> Sulfite + Thiocyanate (R01931, EC 2.8.1.1). Catalysed by thiosulfate/3-mercaptopyruvate sulfurtransferase: D3H41_20040; thiosulfate sulfurtransferase: glpE (D3H41_16025).
  P1,P4-Bis(5'-adenosyl)tetraphosphate <=> ADP. P1,P4-Bis(5'-adenosyl)tetraphosphate + H2O <=> 2 ADP (R00125, EC 3.6.1.41). Catalysed by bis(5'-nucleosyl)-tetraphosphatase (symmetrical): D3H41_01665.
  AMP <=> Adenine. AMP + H2O <=> Adenine + D-Ribose 5-phosphate (R00182, EC 3.2.2.4). Catalysed by pyrimidine/purine-5'-nucleotide nucleosidase: D3H41_03500.
  Adenosine <=> Adenine. Adenosine + Orthophosphate <=> Adenine + alpha-D-Ribose 1-phosphate (R01561, EC 2.4.2.1). Catalysed by purine-nucleoside phosphorylase: xapA; purine-nucleoside phosphorylase: deoD; purine-nucleoside/S-methyl-5'-thioadenosine phosphorylase / adenosine deaminase: pgeF; purine/pyrimidine-nucleoside phosphorylase: D3H41_22275.
  AMP <=> Adenine. AMP + Diphosphate <=> Adenine + 5-Phospho-alpha-D-ribose 1-diphosphate (R00190, EC 2.4.2.7). Catalysed by adenine phosphoribosyltransferase: D3H41_11870.
  ATP <=> AMP. ATP + H2O <=> AMP + Diphosphate (R00087, EC 3.6.1.9). Catalysed by nucleoside triphosphate diphosphatase: D3H41_13870.
  ATP <=> 3',5'-Cyclic AMP. ATP <=> 3',5'-Cyclic AMP + Diphosphate (R00089, EC 4.6.1.1). Catalysed by adenylate cyclase, class 1: D3H41_16195.
  3',5'-Cyclic AMP <=> AMP. 3',5'-Cyclic AMP + H2O <=> AMP (R00191, EC 3.1.4.53). Catalysed by 3',5'-cyclic-AMP phosphodiesterase: D3H41_01985.
  dATP <=> dADP. dATP + Pyruvate <=> dADP + Phosphoenolpyruvate (R01138, EC 2.7.1.40). Catalysed by pyruvate kinase: pykF, pyk.
  dADP <=> dAMP. ATP + dAMP <=> ADP + dADP (R01547, EC 2.7.4.3). Catalysed by adenylate kinase: D3H41_04200.
  dAMP <=> Deoxyadenosine. dAMP + H2O <=> Deoxyadenosine + Orthophosphate (R02088, EC 3.1.3.5, 3.1.3.89). Catalysed by 5'-nucleotidase: D3H41_18510; 5'/3'-nucleotidase: surE; 5'-deoxynucleotidase: D3H41_04720; 5'-nucleotidase / UDP-sugar diphosphatase: D3H41_03845, D3H41_06025.
  Deoxyadenosine <=> Deoxyinosine. Deoxyadenosine + H2O <=> Deoxyinosine + Ammonia (R02556, EC 3.5.4.4). Catalysed by adenosine deaminase: D3H41_00560.
  Deoxyadenosine <=> Adenine. Deoxyadenosine + Orthophosphate <=> Adenine + 2-Deoxy-D-ribose 1-phosphate (R02557, EC 2.4.2.1). Catalysed by purine-nucleoside phosphorylase: xapA; purine-nucleoside phosphorylase: deoD.
  ATP <=> dATP. ATP + Formate <=> dATP + CO2 + H2O (R11634, EC 1.1.98.6). Catalysed by ribonucleoside-triphosphate reductase (formate): D3H41_18110.
  L-Methionine <=> L-Methionine S-oxide. L-Methionine + Thioredoxin disulfide + H2O <=> L-Methionine S-oxide + Thioredoxin (R02025, EC 1.8.4.14). Catalysed by L-methionine (R)-S-oxide reductase: D3H41_08310.
  Cob(I)yrinate a,c diamide <=> Adenosyl cobyrinate a,c diamide. Cob(I)yrinate a,c diamide + ATP <=> Adenosyl cobyrinate a,c diamide + Triphosphate (R05220, EC 2.5.1.17). Catalysed by cob(I)alamin adenosyltransferase: cobO.
  1-(5'-Phosphoribosyl)-5-amino-4-imidazolecarboxamide <=> 5-Amino-4-imidazolecarboxyamide. 1-(5'-Phosphoribosyl)-5-amino-4-imidazolecarboxamide + Diphosphate <=> 5-Amino-4-imidazolecarboxyamide + 5-Phospho-alpha-D-ribose 1-diphosphate (R04378, EC 2.4.2.7). Catalysed by adenine phosphoribosyltransferase: D3H41_11870.
  IMP <=> Inosine. ATP + Inosine <=> ADP + IMP (R01131, EC 2.7.1.73). Catalysed by inosine kinase: D3H41_05695, D3H41_18600.
  Hypoxanthine <=> Adenine. Adenine + H2O <=> Hypoxanthine + Ammonia (R01244, EC 3.5.4.2). Catalysed by adenine deaminase: D3H41_20550.
  Hypoxanthine <=> Deoxyinosine. Deoxyinosine + Orthophosphate <=> Hypoxanthine + 2-Deoxy-D-ribose 1-phosphate (R02748, EC 2.4.2.1). Catalysed by purine-nucleoside phosphorylase: xapA; purine-nucleoside phosphorylase: deoD.
  IMP <=> Hypoxanthine. IMP + Diphosphate <=> Hypoxanthine + 5-Phospho-alpha-D-ribose 1-diphosphate (R01132, EC 2.4.2.8). Catalysed by hypoxanthine phosphoribosyltransferase: hpt.
  IMP <=> GMP. IMP + Ammonia + NADP+ <=> GMP + NADPH + H+ (R01134, EC 1.7.1.7). Catalysed by GMP reductase: D3H41_19970.
  Dimethylallyl diphosphate <=> tRNA containing 6-isopentenyladenosine. Dimethylallyl diphosphate + tRNA adenine <=> Diphosphate + tRNA containing 6-isopentenyladenosine (R01122, EC 2.5.1.75). Catalysed by tRNA dimethylallyltransferase: miaA (D3H41_15275).
  3-Methyl-2-oxobutanoic acid <=> L-Valine. L-Valine + Pyruvate <=> 3-Methyl-2-oxobutanoic acid + L-Alanine (R01215, EC 2.6.1.66). Catalysed by valine--pyruvate aminotransferase: D3H41_00040; alanine-synthesizing transaminase: D3H41_04725.
  3-Methyl-2-oxobutanoic acid <=> [Dihydrolipoyllysine-residue (2-methylpropanoyl)transferase] S-(2-methylpropanoyl)dihydrolipoyllysine. 3-Methyl-2-oxobutanoic acid + Enzyme N6-(lipoyl)lysine <=> [Dihydrolipoyllysine-residue (2-methylpropanoyl)transferase] S-(2-methylpropanoyl)dihydrolipoyllysine + CO2 (R01701, EC 1.2.4.4). Catalysed by 2-oxoisovalerate dehydrogenase E1 component subunit alpha: pdhA; 2-oxoisovalerate dehydrogenase E1 component subunit beta: D3H41_17340.
  2-Oxobutanoate <=> Propanoyl-CoA. 2-Oxobutanoate + CoA <=> Propanoyl-CoA + Formate (R06987, EC 2.3.1.54). Catalysed by formate C-acetyltransferase: pflB.
  2-Oxobutanoate <=> 2-(alpha-Hydroxypropyl)thiamine diphosphate. 2-Oxobutanoate + Thiamin diphosphate <=> 2-(alpha-Hydroxypropyl)thiamine diphosphate + CO2 (R10996, EC 1.2.4.4). Catalysed by 2-oxoisovalerate dehydrogenase E1 component subunit alpha: pdhA; 2-oxoisovalerate dehydrogenase E1 component subunit beta: D3H41_17340.
  2-(alpha-Hydroxypropyl)thiamine diphosphate <=> Enzyme N6-(S-propyldihydrolipoyl)lysine. 2-(alpha-Hydroxypropyl)thiamine diphosphate + Enzyme N6-(lipoyl)lysine <=> Enzyme N6-(S-propyldihydrolipoyl)lysine + Thiamin diphosphate (R10997, EC 1.2.4.4). Catalysed by 2-oxoisovalerate dehydrogenase E1 component subunit alpha: pdhA; 2-oxoisovalerate dehydrogenase E1 component subunit beta: D3H41_17340.
  (S)-3-Methyl-2-oxopentanoic acid <=> [Dihydrolipoyllysine-residue (2-methylpropanoyl)transferase] S-(2-methylbutanoyl)dihydrolipoyllysine. (S)-3-Methyl-2-oxopentanoic acid + Enzyme N6-(lipoyl)lysine <=> [Dihydrolipoyllysine-residue (2-methylpropanoyl)transferase] S-(2-methylbutanoyl)dihydrolipoyllysine + CO2 (R04225, EC 1.2.4.4). Catalysed by 2-oxoisovalerate dehydrogenase E1 component subunit alpha: pdhA; 2-oxoisovalerate dehydrogenase E1 component subunit beta: D3H41_17340.
  (S)-2-Methylbutanoyl-CoA <=> [Dihydrolipoyllysine-residue (2-methylpropanoyl)transferase] S-(2-methylbutanoyl)dihydrolipoyllysine. (S)-2-Methylbutanoyl-CoA + Enzyme N6-(dihydrolipoyl)lysine <=> CoA + [Dihydrolipoyllysine-residue (2-methylpropanoyl)transferase] S-(2-methylbutanoyl)dihydrolipoyllysine (R03174, EC 2.3.1.168). Catalysed by 2-oxoisovalerate dehydrogenase E2 component (dihydrolipoyl transacylase): D3H41_17335.
  D-Fructose <=> D-Fructose 6-phosphate. ATP + D-Fructose <=> ADP + D-Fructose 6-phosphate (R00760, EC 2.7.1.4). Catalysed by fructokinase: D3H41_20590.
  D-Fructose 1-phosphate <=> Glycerone phosphate. D-Fructose 1-phosphate <=> Glycerone phosphate + D-Glyceraldehyde (R02568, EC 4.1.2.13). Catalysed by fructose-bisphosphate aldolase, class II: D3H41_14060.
  D-Fructose 1-phosphate <=> D-Fructose 1,6-bisphosphate. ATP + D-Fructose 1-phosphate <=> ADP + D-Fructose 1,6-bisphosphate (R13203, EC 2.7.1.56). Catalysed by 1-phosphofructokinase: pfkB (D3H41_18685).
  D-Fructose <=> D-Fructose 1-phosphate. Protein N(pi)-phospho-L-histidine + D-Fructose <=> Protein histidine + D-Fructose 1-phosphate (R03232, EC 2.7.1.202). Catalysed by fructose PTS system EIIBC or EIIC component: D3H41_18690.
  alpha-D-Glucose 6-phosphate <=> alpha-D-Glucose. Protein N(pi)-phospho-L-histidine + D-Glucose <=> Protein histidine + alpha-D-Glucose 6-phosphate (R02738, EC 2.7.1.199). Catalysed by sugar PTS system EIIA component: D3H41_04060; glucose PTS system EIICB or EIICBA component: D3H41_11260, D3H41_22865.
  CTP <=> CMP. CTP + H2O <=> CMP + Diphosphate (R00515, EC 3.6.1.9). Catalysed by nucleoside triphosphate diphosphatase: D3H41_13870.
  CMP <=> Cytosine. CMP + H2O <=> Cytosine + D-Ribose 5-phosphate (R00510, EC 3.2.2.10). Catalysed by pyrimidine/purine-5'-nucleotide nucleosidase: D3H41_03500.
  CMP <=> Cytidine. CMP + H2O <=> Cytidine + Orthophosphate (R00511, EC 3.1.3.5). Catalysed by 5'-nucleotidase: D3H41_18510; 5'/3'-nucleotidase: surE; 5'-nucleotidase / UDP-sugar diphosphatase: D3H41_03845, D3H41_06025.
  Cytidine <=> Uridine. Cytidine + H2O <=> Uridine + Ammonia (R01878, EC 3.5.4.5). Catalysed by cytidine deaminase: D3H41_06455, D3H41_09370.
  Uracil <=> Cytosine. Cytosine + H2O <=> Uracil + Ammonia (R00974, EC 3.5.4.1). Catalysed by cytosine/creatinine deaminase: D3H41_20420.
  Cytidine <=> Cytosine. Cytidine + Orthophosphate <=> Cytosine + alpha-D-Ribose 1-phosphate (R02296, EC 2.4.2.2). Catalysed by purine/pyrimidine-nucleoside phosphorylase: D3H41_22275.
  CMP <=> Cytidine. ATP + Cytidine <=> ADP + CMP (R00513, EC 2.7.1.48). Catalysed by uridine kinase: D3H41_11375.
  CMP <=> Cytidine. UTP + Cytidine <=> UDP + CMP (R00516). Catalysed by uridine kinase: D3H41_11375.
  CMP <=> Cytidine. GTP + Cytidine <=> GDP + CMP (R00517, EC 2.7.1.48). Catalysed by uridine kinase: D3H41_11375.
  CMP <=> Cytidine. dATP + Cytidine <=> dADP + CMP (R01548). Catalysed by uridine kinase: D3H41_11375.
  CMP <=> Cytidine. dGTP + Cytidine <=> dGDP + CMP (R02091). Catalysed by uridine kinase: D3H41_11375.
  CMP <=> Cytidine. dCTP + Cytidine <=> dCDP + CMP (R02371). Catalysed by uridine kinase: D3H41_11375.
  CMP <=> Cytidine. dUTP + Cytidine <=> dUDP + CMP (R02372). Catalysed by uridine kinase: D3H41_11375.
  CDP <=> CMP. ATP + CMP <=> ADP + CDP (R00512, EC 2.7.4.25). Catalysed by CMP/dCMP kinase: D3H41_11185.
  dUDP <=> dUMP. ATP + dUMP <=> ADP + dUDP (R02098, EC 2.7.4.9). Catalysed by dTMP kinase: D3H41_11275.
  dUMP <=> dCMP. dCMP + H2O <=> dUMP + Ammonia (R01663, EC 3.5.4.12). Catalysed by dCMP deaminase: D3H41_20120.
  dUTP <=> UTP. UTP + Formate <=> dUTP + CO2 + H2O (R11635, EC 1.1.98.6). Catalysed by ribonucleoside-triphosphate reductase (formate): D3H41_18110.
  CTP <=> dCTP. CTP + Formate <=> dCTP + CO2 + H2O (R11636, EC 1.1.98.6). Catalysed by ribonucleoside-triphosphate reductase (formate): D3H41_18110.
  (S)-5-Amino-3-oxohexanoic acid <=> L-3-Aminobutyryl-CoA. (S)-5-Amino-3-oxohexanoic acid + Acetyl-CoA <=> L-3-Aminobutyryl-CoA + Acetoacetate (R10564, EC 2.3.1.247). Catalysed by 3-keto-5-aminohexanoate cleavage enzyme: D3H41_03190.
  Glutaconyl-1-CoA <=> Crotonoyl-CoA. Glutaconyl-1-CoA <=> Crotonoyl-CoA + CO2 (R03028, EC 1.3.8.6, 7.2.4.5). Catalysed by carboxybiotin decarboxylase: D3H41_13715.
  L-Serine <=> D-Serine (R00589, EC 5.1.1.10). Catalysed by amino-acid racemase: D3H41_18075; amino-acid racemase: alr.
  D-Serine <=> Pyruvate. D-Serine <=> Pyruvate + Ammonia (R00221, EC 4.3.1.18). Catalysed by D-serine dehydratase: D3H41_06205.
  L-Serine <=> Dehydroalanine. L-Serine <=> Dehydroalanine + H2O (R00590, EC 4.3.1.17). Catalysed by L-serine dehydratase: D3H41_10360, D3H41_21310, D3H41_23070.
  L-Serine <=> 5,10-Methylenetetrahydromethanopterin. L-Serine + 5,6,7,8-Tetrahydromethanopterin <=> 5,10-Methylenetetrahydromethanopterin + Glycine + H2O (R09099, EC 2.1.2.1). Catalysed by glycine hydroxymethyltransferase: D3H41_03580, D3H41_18730.
  Chitin <=> N-Acetyl-D-glucosamine. Chitin + H2O <=> N-Acetyl-D-glucosamine + Chitin (R01206, EC 3.2.1.14). Catalysed by chitinase: D3H41_12725, D3H41_22285.
  Chitin <=> Chitobiose. Chitin + H2O <=> Chitobiose + Chitin (R02334, EC 3.2.1.14). Catalysed by chitinase: D3H41_12725, D3H41_22285.
  Chitobiose <=> N-Acetyl-D-glucosamine. Chitobiose + H2O <=> 2 N-Acetyl-D-glucosamine (R00022, EC 3.2.1.52). Catalysed by beta-N-acetylhexosaminidase: D3H41_02570; hexosaminidase: D3H41_03885, D3H41_13440.
  Chitobiose <=> N-Acetyl-alpha-D-glucosamine 1-phosphate. Chitobiose + Orthophosphate <=> N-Acetyl-D-glucosamine + N-Acetyl-alpha-D-glucosamine 1-phosphate (R09942, EC 2.4.1.280). Catalysed by N,N'-diacetylchitobiose phosphorylase: D3H41_13445.
  Heme <=> Heme O. Heme + H2O + trans,trans-Farnesyl diphosphate <=> Heme O + Diphosphate (R07411, EC 2.5.1.141). Catalysed by heme o synthase: D3H41_17215, D3H41_24990.
  Heme O <=> Heme A. Heme O + H2O + 2 Acceptor <=> Heme A + 2 Reduced acceptor (R07412, EC 1.17.99.9). Catalysed by heme a synthase: D3H41_24985.
  L-Proline <=> 1-Pyrroline-2-carboxylate. L-Proline + NAD+ <=> 1-Pyrroline-2-carboxylate + NADH + H+ (R01246, EC 1.5.1.49). Catalysed by 1-pyrroline-2-carboxylate reductase [NAD(P)H]: D3H41_06600.
  L-Proline <=> 1-Pyrroline-2-carboxylate. L-Proline + NADP+ <=> 1-Pyrroline-2-carboxylate + NADPH + H+ (R01249, EC 1.5.1.49). Catalysed by 1-pyrroline-2-carboxylate reductase [NAD(P)H]: D3H41_06600.
  Hydroxyproline <=> L-1-Pyrroline-3-hydroxy-5-carboxylate. Hydroxyproline + NAD+ <=> L-1-Pyrroline-3-hydroxy-5-carboxylate + NADH + H+ (R03291, EC 1.5.1.2). Catalysed by pyrroline-5-carboxylate reductase: D3H41_14150, D3H41_17065.
  Hydroxyproline <=> L-1-Pyrroline-3-hydroxy-5-carboxylate. Hydroxyproline + NADP+ <=> L-1-Pyrroline-3-hydroxy-5-carboxylate + NADPH + H+ (R03293, EC 1.5.1.2). Catalysed by pyrroline-5-carboxylate reductase: D3H41_14150, D3H41_17065.
  alpha-D-Ribose 1-phosphate <=> D-Ribose 5-phosphate (R01057, EC 5.4.2.2, 5.4.2.7). Catalysed by phosphoglucomutase: D3H41_04285; phosphopentomutase: D3H41_13165.
  UMP <=> UTP. UTP + H2O <=> UMP + Diphosphate (R00662, EC 3.6.1.9). Catalysed by nucleoside triphosphate diphosphatase: D3H41_13870.
  UMP <=> Uridine. UMP + H2O <=> Uridine + Orthophosphate (R00963, EC 3.1.3.5). Catalysed by 5'-nucleotidase: D3H41_18510; 5'/3'-nucleotidase: surE; 5'-nucleotidase / UDP-sugar diphosphatase: D3H41_03845, D3H41_06025.
  UMP <=> Uracil. UMP + Diphosphate <=> Uracil + 5-Phospho-alpha-D-ribose 1-diphosphate (R00966, EC 2.4.2.9). Catalysed by uracil phosphoribosyltransferase: upp (D3H41_12405).
  UMP <=> Uridine. UTP + Uridine <=> UDP + UMP (R00967). Catalysed by uridine kinase: D3H41_11375.
  UMP <=> Uridine. GTP + Uridine <=> GDP + UMP (R00968, EC 2.7.1.48). Catalysed by uridine kinase: D3H41_11375.
  UMP <=> Uridine. ITP + Uridine <=> IDP + UMP (R00970). Catalysed by uridine kinase: D3H41_11375.
  UMP <=> Uridine. dGTP + Uridine <=> dGDP + UMP (R01880). Catalysed by uridine kinase: D3H41_11375.
  UMP <=> Uridine. dTTP + Uridine <=> dTDP + UMP (R02097). Catalysed by uridine kinase: D3H41_11375.
  UMP <=> Uridine. dCTP + Uridine <=> dCDP + UMP (R02327). Catalysed by uridine kinase: D3H41_11375.
  UMP <=> Uridine. dUTP + Uridine <=> dUDP + UMP (R02332). Catalysed by uridine kinase: D3H41_11375.
  UMP <=> Uracil. UMP + H2O <=> Uracil + D-Ribose 5-phosphate (R12955, EC 3.2.2.10). Catalysed by pyrimidine/purine-5'-nucleotide nucleosidase: D3H41_03500.
  Riboflavin <=> FMN. FMN + H2O <=> Riboflavin + Orthophosphate (R00548, EC 3.1.3.102). Catalysed by FMN hydrolase / 5-amino-6-(5-phospho-D-ribitylamino)uracil phosphatase: yigB.
  Thiamin diphosphate <=> Thiamin monophosphate. Thiamin diphosphate + H2O <=> Thiamin monophosphate + Orthophosphate (R00615, EC 3.6.1.-). Catalysed by ribosome biogenesis GTPase / thiamine phosphate phosphatase: rsgA.
  Thiamin diphosphate <=> Thiamin triphosphate. Thiamin diphosphate + ADP <=> Thiamin triphosphate + AMP (R11319, EC 2.7.4.3). Catalysed by adenylate kinase: D3H41_04200.
  Inositol 1-phosphate <=> myo-Inositol. Inositol 1-phosphate + H2O <=> myo-Inositol + Orthophosphate (R01185, EC 3.1.3.25). Catalysed by myo-inositol-1(or 4)-monophosphatase: D3H41_02855.
  Menaquinone <=> Menaquinol. Menaquinone + H+ + NADH <=> Menaquinol + NAD+ (R02964, EC 1.6.5.2). Catalysed by NAD(P)H dehydrogenase (quinone): D3H41_12385, D3H41_22585.
  2-Polyprenyl-6-methoxy-1,4-benzoquinone <=> 2-Polyprenyl-3-methyl-6-methoxy-1,4-benzoquinone. 2-Polyprenyl-6-methoxy-1,4-benzoquinone + S-Adenosyl-L-methionine <=> 2-Polyprenyl-3-methyl-6-methoxy-1,4-benzoquinone + S-Adenosyl-L-homocysteine (R08774). Catalysed by demethylmenaquinone methyltransferase / 2-methoxy-6-polyprenyl-1,4-benzoquinol methylase: ubiE.
  2-Polyprenyl-3-methyl-6-methoxy-1,4-benzoquinone <=> 2-Polyprenyl-3-methyl-5-hydroxy-6-methoxy-1,4-benzoquinone. 2-Polyprenyl-3-methyl-6-methoxy-1,4-benzoquinone + Reduced acceptor + Oxygen <=> 2-Polyprenyl-3-methyl-5-hydroxy-6-methoxy-1,4-benzoquinone + Acceptor + H2O (R08775, EC 1.14.13.-). Catalysed by 3-demethoxyubiquinol 3-hydroxylase: D3H41_03680.
  Links Ubiquinol and Ubiquinone. 2 Ubiquinol + Oxygen + 4 H+ <=> 2 Ubiquinone + 2 H2O + 4 H+ (R11325, EC 7.1.1.7). Catalysed by cytochrome bd ubiquinol oxidase subunit I: cydA (D3H41_05335), D3H41_05470, D3H41_19570, D3H41_21665; cytochrome bd ubiquinol oxidase subunit II: cydB (D3H41_05340), D3H41_05465, cydB (D3H41_19575), cydB (D3H41_21670).
  Links Ubiquinol and Ubiquinone. 2 Ubiquinol + Oxygen + 8 H+ <=> 2 Ubiquinone + 2 H2O + 8 H+ (R11335, EC 7.1.1.3). Catalysed by cytochrome o ubiquinol oxidase subunit II: cyoA (D3H41_17195); cytochrome o ubiquinol oxidase subunit I: cyoB (D3H41_17200).
  L-Aspartate 4-semialdehyde <=> Carboxynorspermidine. 1,3-Diaminopropane + L-Aspartate 4-semialdehyde + NADPH + H+ <=> Carboxynorspermidine + H2O + NADP+ (R09080, EC 1.5.1.43). Catalysed by carboxynorspermidine synthase: D3H41_10620.
